Vancomycin resistance - Methanosarcina sp. Kolksee
KEGG pathway mek01502
Organism: Methanosarcina sp. Kolksee (Prokaryotes > Archaea > Methanobacteriota > Methanosarcina)
Genes are placed on KEGG's reference pathway by orthology. The organism may not use every step.
Class: Human Diseases > Drug resistance: antimicrobial

## Genes
MSKOL_2852: hypothetical protein [K01921; EC 6.3.2.4]
MSKOL_0997: Glycosyltransferase [K02563; EC 2.4.1.227]
